Pentose and glucuronate interconversions in Sulfolobus islandicus (strain L.D.8.5 / Lassen #2)
Subsystem of Path2Models BMID000000140850, a genome-scale metabolic model of Sulfolobus islandicus (strain L.D.8.5 / Lassen #2). It holds 4 reactions and 5 genes.
The model assigns no subsystems; reactions are grouped by the KEGG pathway of their KEGG reaction, so a group may be only a fragment of its pathway. Arrows are two-way because the pipeline did not curate directions.

1. beta-D-glucuronoside glucuronosohydrolase, EC 3.2.1.31
   acceptor beta-D-glucuronoside + H2O ⇌ D-glucopyranuronate + a primary alcohol  (intracellular)
   Genes: LD85_2610
   KEGG R01478

2. UTP:alpha-D-glucose-1-phosphate uridylyltransferase, EC 2.7.7.9
   H(+) + diphosphate(3-) + UDP-D-glucose(2-) ⇌ H(+) + UTP (3-) + alpha-D-glucose 1-phosphate(2-)  (intracellular)
   Genes: LD85_1085
   KEGG R00289

3. UDP-glucose:NAD+ 6-oxidoreductase, EC 1.1.1.22
   H2O + UDP-D-glucose(2-) + 2 NAD(+) ⇌ 3 H(+) + 2 NADH(2-) + UDP-alpha-D-glucuronate(3-)  (intracellular)
   Genes: LD85_1086 or MetaCyc_GHS5_1061_MONOMER
   KEGG R00286

4. 2,5-dioxopentanoate:NADP+ 5-oxidoreductase, EC 1.2.1.-, 1.2.1.26, 1.2.1.3
   H2O + NADP(+) + 2,5-dioxopentanoate ⇌ 2 H(+) + 2-oxoglutarate + NADPH  (intracellular)
   Genes: LD85_2520
   KEGG R00264